Cyanoamino acid metabolism in Gardnerella vaginalis
Subsystem of 2702.466 (emmamglass/bacterialvaginosis_interactions), a genome-scale metabolic model of Gardnerella vaginalis. It holds 3 reactions and 1 gene.
The model file names no subsystems; reactions are grouped by the subsystem or pathway that their identifiers have in BiGG, VMH, KEGG or MetaCyc, so a group may be only a fragment of its pathway.
Gene identifiers with a prefix, such as now:GBF35_11770, appear to be sequence matches in KEGG and can belong to other species.

- H2O + (R)-Prunasin <=> Mandelonitrile + ALPHA-D-GLUCOSE in the cytosol. (R)-Prunasin beta-D-glucohydrolase (EC 3.2.1.118), encoded by now:GBF35_11770.
- (R)-Prunasin + ALPHA-D-GLUCOSE <=> (R)-Amygdalin + H2O in the cytosol. amygdalin beta-glucosidase (EC 3.2.1.117), encoded by now:GBF35_11770.
- UDP-glucose + (R)-Prunasin <=> UDP + (R)-Amygdalin in the cytosol. rxn40387_c, no gene assigned.